One subsystem of Gut microbiome atlas model msp_0897, a genome-scale metabolic model of Candidatus Gastranaerophilales sp3 (metagenomic species pangenome msp_0897): 12 reactions.
The model file names no subsystems; reactions are grouped by the subsystem or pathway that their identifiers have in BiGG, VMH, KEGG or MetaCyc, so a group may be only a fragment of its pathway.

1. 2-Dehydro-3-deoxy-D-octonate-8-phosphate, EC 2.5.1.55, 4.1.2.16
   H2O + Phosphoenolpyruvate + D-Arabinose5-phosphate => Phosphate + H+ + 3-Deoxy-D-manno-octulosonate8-phosphate  (cytosol)

2. 3-Deoxy-D-manno-octulosonate-8-phosphate 8-phosphohydrolase, EC 3.1.3.45
   H2O + 3-Deoxy-D-manno-octulosonate8-phosphate => Phosphate + H+ + KDO  (cytosol)

3. CTP:3-deoxy-D-manno-octulosonate cytidylyltransferase, EC 2.7.7.38
   CTP + KDO => PPi + CMP-KDO  (cytosol)

4. 3-deoxy-D-manno-octulosonic acid transferase, EC 2.-.-.-
   CMP-KDO + Lipid IV(A) <=> CMP + KDO-lipid IV(A)  (cytosol)

5. 3-deoxy-D-manno-octulosonic acid transferase, EC 2.-.-.-
   CMP-KDO + KDO-lipid IV(A) <=> CMP + kdo2-lipid iva  (cytosol)

6. D-glycero-D-manno-hepose 1-phosphate adenyltransferase, EC 2.7.-.-, 2.7.7.-
   ATP + D-Glycero-D-manno-heptose1-phosphate <=> PPi + ADP-D-glycero-D-manno-heptose  (cytosol)

7. D-glycero-D-manno-heptose 7-phosphate kinase, EC 2.7.-.-, 2.7.1.-
   ATP + D-Glycero-D-manno-heptose7-phosphate => ADP + D-Glycero-D-manno-heptose1-7-bisphosphate  (cytosol)

8. (R)-3-Hydroxytetradecanoly-[acyl-carrier-protein]:UDP-N-acetyl-, EC 2.3.1.129
   UDP-N-acetylglucosamine + HMA => UDP-3-O-(beta-hydroxymyristoyl)-N-acetylglucosamine + ACP  (cytosol)

9. UDP-3-O-acetylglucosamine deacetylase, EC 3.5.1.-
   H2O + UDP-3-O-(beta-hydroxymyristoyl)-N-acetylglucosamine => Acetate + UDP-3-O-(beta-hydroxymyristoyl)-D-glucosamine  (cytosol)

10. UDP-3-O-(3-hydroxymyristoyl)glucosamine acyltransferase, EC 2.3.1.-
   UDP-3-O-(beta-hydroxymyristoyl)-D-glucosamine + HMA => H+ + UDP-2,3-bis(3-hydroxytetradecanoyl)glucosamine + ACP  (cytosol)

11. UDP-2,3-bis(3-hydroxytetradecanoyl)-beta-D-glucosamine:2,3-bis-(3-, EC 2.4.1.182
   UDP-2,3-bis(3-hydroxytetradecanoyl)glucosamine + Lipid X <=> UDP + Lipid A disaccharide  (cytosol)

12. ATP:2,3,2',3'-tetrakis(3-hydroxytetradecanoyl)-D-glucosaminyl-beta-, EC 2.7.1.130
   ATP + Lipid A disaccharide => ADP + Lipid IV(A)  (cytosol)

Subsystem: Lipopolysaccharide biosynthesis